Pathway: Metabolic pathways - Alteromonas sp. RW2A1 (part 3 of 7)
KEGG pathway altr01100
Organism: Alteromonas sp. RW2A1 (Prokaryotes > Bacteria > other Gammaproteobacteria > Alteromonas)
Genes are placed on KEGG's reference pathway by orthology. The organism may not use every step.

## Glyoxylate cycle (module M00012, complete in this genome)
Step 3: cis-Aconitate <=> Isocitrate. Reaction R01900 (BM528_04405, BM528_01820), as in step 2 of module M00009.
Step 4: Isocitrate <=> Glyoxylate. Isocitrate <=> Succinate + Glyoxylate (R00479, EC 4.1.3.1). Catalysed by isocitrate/methylisocitrate lyase: BM528_12885.
Step 5: Acetyl-CoA + Glyoxylate <=> (S)-Malate. (S)-Malate + CoA <=> Acetyl-CoA + H2O + Glyoxylate (R00472, EC 2.3.3.9). Catalysed by malate synthase: BM528_12895.
Step 6: (S)-Malate <=> Oxaloacetate. Reaction R00342 (BM528_15485), as in step 10 of module M00009.

## Threonine biosynthesis, aspartate => homoserine => threonine (module M00018, complete in this genome)
Step 1: L-Aspartate <=> 4-Phospho-L-aspartate. Reaction R00480 (BM528_03390, BM528_14190), as in step 1 of module M00016.
Step 2: 4-Phospho-L-aspartate <=> L-Aspartate 4-semialdehyde. Reaction R02291 (BM528_08015, BM528_11620), as in step 2 of module M00016.
Step 3: L-Aspartate 4-semialdehyde <=> L-Homoserine. L-Homoserine + NAD+ <=> L-Aspartate 4-semialdehyde + NADH + H+ (R01773, EC 1.1.1.3). Catalysed by bifunctional aspartokinase / homoserine dehydrogenase 1: BM528_14190. Alternatively: L-Homoserine + NADP+ <=> L-Aspartate 4-semialdehyde + NADPH + H+ (R01775, EC 1.1.1.3). Catalysed by bifunctional aspartokinase / homoserine dehydrogenase 1: BM528_14190.
Step 4: L-Homoserine <=> O-Phospho-L-homoserine. ATP + L-Homoserine <=> ADP + O-Phospho-L-homoserine (R01771, EC 2.7.1.39). Catalysed by homoserine kinase: BM528_14185.
Step 5: O-Phospho-L-homoserine <=> L-Threonine. O-Phospho-L-homoserine + H2O <=> L-Threonine + Orthophosphate (R01466, EC 4.2.3.1). Catalysed by threonine synthase: BM528_14180.

## Guanine ribonucleotide biosynthesis, IMP => GDP,GTP (module M00050, complete in this genome)
Step 1: IMP <=> Xanthosine 5'-phosphate. IMP + NAD+ + H2O <=> Xanthosine 5'-phosphate + NADH + H+ (R01130, EC 1.1.1.205). Catalysed by IMP dehydrogenase: BM528_12615.
Step 2: Xanthosine 5'-phosphate <=> GMP. ATP + Xanthosine 5'-phosphate + Ammonia <=> AMP + Diphosphate + GMP (R01230, EC 6.3.5.2). Catalysed by GMP synthase (glutamine-hydrolysing): BM528_12610. Alternatively: ATP + Xanthosine 5'-phosphate + L-Glutamine + H2O <=> AMP + Diphosphate + GMP + L-Glutamate (R01231, EC 6.3.5.2). Catalysed by GMP synthase (glutamine-hydrolysing): BM528_12610.
Step 3: GMP <=> GDP. ATP + GMP <=> ADP + GDP (R00332, EC 2.7.4.8). Catalysed by guanylate kinase: BM528_00715.
Step 4: GDP <=> GTP. ATP + GDP <=> ADP + GTP (R00330, EC 2.7.4.6). Catalysed by nucleoside-diphosphate kinase: BM528_12685.

## Pyrimidine ribonucleotide biosynthesis, UMP => UDP/UTP,CDP/CTP (module M00052, complete in this genome)
Step 1: UMP <=> UDP. ATP + UMP <=> ADP + UDP (R00158, EC 2.7.4.22). Catalysed by uridylate kinase: BM528_04460.
Step 2: UDP <=> UTP. ATP + UDP <=> ADP + UTP (R00156, EC 2.7.4.6). Catalysed by nucleoside-diphosphate kinase: BM528_12685.
Step 3: UTP <=> CTP. ATP + UTP + Ammonia <=> ADP + Orthophosphate + CTP (R00571, EC 6.3.4.2). Catalysed by CTP synthase: BM528_04160. Alternatively: ATP + UTP + L-Glutamine + H2O <=> ADP + Orthophosphate + CTP + L-Glutamate (R00573, EC 6.3.4.2). Catalysed by CTP synthase: BM528_04160.
Step 4: CTP <=> CDP. ATP + CDP <=> ADP + CTP (R00570, EC 2.7.4.6). Catalysed by nucleoside-diphosphate kinase: BM528_12685.

## NAD biosynthesis, aspartate => quinolinate => NAD (module M00115, complete in this genome)
Step 1: L-Aspartate <=> Iminoaspartate. L-Aspartate + Oxygen <=> Iminoaspartate + Hydrogen peroxide (R00481, EC 1.4.3.16). Catalysed by L-aspartate oxidase: BM528_12350.
Step 2: Iminoaspartate <=> Quinolinate. Quinolinate + 2 H2O + Orthophosphate <=> Iminoaspartate + Glycerone phosphate (R04292, EC 2.5.1.72). Catalysed by quinolinate synthase: BM528_08140.
Step 3: Quinolinate <=> Nicotinate D-ribonucleotide. Nicotinate D-ribonucleotide + Diphosphate + CO2 <=> Quinolinate + 5-Phospho-alpha-D-ribose 1-diphosphate (R03348, EC 2.4.2.19). Catalysed by nicotinate-nucleotide pyrophosphorylase (carboxylating): BM528_13865.
Step 4: Nicotinate D-ribonucleotide <=> Deamino-NAD+. ATP + Nicotinate D-ribonucleotide <=> Diphosphate + Deamino-NAD+ (R03005, EC 2.7.7.18). Catalysed by nicotinate-nucleotide adenylyltransferase: BM528_06105.
Step 5: Deamino-NAD+ <=> NAD+. ATP + Deamino-NAD+ + Ammonia <=> AMP + Diphosphate + NAD+ (R00189, EC 6.3.1.5). Catalysed by NAD+ synthase: BM528_12380.

## Coenzyme A biosynthesis, pantothenate => CoA (module M00120, complete in this genome)
Step 1: Pantothenate <=> D-4'-Phosphopantothenate. ATP + Pantothenate <=> ADP + D-4'-Phosphopantothenate (R03018, EC 2.7.1.33). Catalysed by type III pantothenate kinase: BM528_15760.
Step 2: D-4'-Phosphopantothenate <=> (R)-4'-Phosphopantothenoyl-L-cysteine. CTP + D-4'-Phosphopantothenate + L-Cysteine <=> CMP + Diphosphate + (R)-4'-Phosphopantothenoyl-L-cysteine (R04231, EC 6.3.2.5). Catalysed by phosphopantothenoylcysteine decarboxylase / phosphopantothenate---cysteine ligase: BM528_00250.
Step 3: (R)-4'-Phosphopantothenoyl-L-cysteine <=> Pantetheine 4'-phosphate. (R)-4'-Phosphopantothenoyl-L-cysteine <=> Pantetheine 4'-phosphate + CO2 (R03269, EC 4.1.1.36). Catalysed by phosphopantothenoylcysteine decarboxylase / phosphopantothenate---cysteine ligase: BM528_00250.
Step 4: Pantetheine 4'-phosphate <=> Dephospho-CoA. ATP + Pantetheine 4'-phosphate <=> Diphosphate + Dephospho-CoA (R03035, EC 2.7.7.3). Catalysed by pantetheine-phosphate adenylyltransferase: BM528_00310.
Step 5: Dephospho-CoA <=> CoA. ATP + Dephospho-CoA <=> ADP + CoA (R00130, EC 2.7.1.24). Catalysed by dephospho-CoA kinase: BM528_13885.

## Biotin biosynthesis, pimeloyl-ACP/CoA => biotin (module M00123, complete in this genome)
Step 1: Pimeloyl-[acyl-carrier protein] <=> 8-Amino-7-oxononanoate. Pimeloyl-[acyl-carrier protein] + L-Alanine <=> 8-Amino-7-oxononanoate + Acyl-carrier protein + CO2 (R10124, EC 2.3.1.47). Catalysed by 8-amino-7-oxononanoate synthase: BM528_07890.
Step 2: New starting compound: Pimeloyl-CoA <=> 8-Amino-7-oxononanoate. Pimeloyl-CoA + L-Alanine <=> 8-Amino-7-oxononanoate + CoA + CO2 (R03210, EC 2.3.1.47). Catalysed by 8-amino-7-oxononanoate synthase: BM528_07890.
Step 3: 8-Amino-7-oxononanoate <=> 7,8-Diaminononanoate. S-Adenosyl-L-methionine + 8-Amino-7-oxononanoate <=> S-Adenosyl-4-methylthio-2-oxobutanoate + 7,8-Diaminononanoate (R03231, EC 2.6.1.62). Catalysed by adenosylmethionine---8-amino-7-oxononanoate aminotransferase: BM528_07900.
Step 4: 7,8-Diaminononanoate <=> Dethiobiotin. ATP + 7,8-Diaminononanoate + CO2 <=> ADP + Orthophosphate + Dethiobiotin (R03182, EC 6.3.3.3). Catalysed by dethiobiotin synthetase: BM528_07880.
Step 5: Dethiobiotin <=> Biotin. Dethiobiotin + Sulfur donor + 2 S-Adenosyl-L-methionine + 2 e- + 2 H+ <=> Biotin + 2 L-Methionine + 2 5'-Deoxyadenosine (R01078, EC 2.8.1.6). Catalysed by biotin synthase: BM528_07895.

## Molybdenum cofactor biosynthesis, GTP => molybdenum cofactor (module M00880, complete in this genome)
Step 1: GTP <=> (8S)-3',8-Cyclo-7,8-dihydroguanosine 5'-triphosphate. GTP + S-Adenosyl-L-methionine + Reduced acceptor <=> (8S)-3',8-Cyclo-7,8-dihydroguanosine 5'-triphosphate + 5'-Deoxyadenosine + L-Methionine + Acceptor (R09394, EC 4.1.99.22). Catalysed by GTP 3',8-cyclase: moaA (BM528_07835).
Step 2: (8S)-3',8-Cyclo-7,8-dihydroguanosine 5'-triphosphate <=> Precursor Z. (8S)-3',8-Cyclo-7,8-dihydroguanosine 5'-triphosphate + H2O <=> Precursor Z + Diphosphate (R11372, EC 4.6.1.17). Catalysed by cyclic pyranopterin monophosphate synthase: BM528_10850.
Step 3: Precursor Z <=> Molybdopterin. Precursor Z + 2 Thiocarboxy-[sulfur-carrier protein] <=> Molybdopterin + 2 Sulfur-carrier protein (R09395, EC 2.8.1.12). Catalysed by molybdopterin synthase catalytic subunit: BM528_10840.
Step 4: Molybdopterin <=> Adenylated molybdopterin. ATP + Molybdopterin <=> Diphosphate + Adenylated molybdopterin (R09726, EC 2.7.7.75). Catalysed by molybdopterin adenylyltransferase: BM528_10855.
Step 5: Adenylated molybdopterin <=> Molybdoenzyme molybdenum cofactor. Adenylated molybdopterin + Molybdate <=> Molybdoenzyme molybdenum cofactor + AMP + H2O (R09735, EC 2.10.1.1). Catalysed by molybdopterin molybdotransferase: BM528_02230, BM528_05580.

## Adenine ribonucleotide biosynthesis, IMP => ADP,ATP (module M00049, complete in this genome)
Step 1: IMP <=> N6-(1,2-Dicarboxyethyl)-AMP. GTP + IMP + L-Aspartate <=> GDP + Orthophosphate + N6-(1,2-Dicarboxyethyl)-AMP (R01135, EC 6.3.4.4). Catalysed by adenylosuccinate synthase: BM528_02535.
Step 2: N6-(1,2-Dicarboxyethyl)-AMP <=> AMP. N6-(1,2-Dicarboxyethyl)-AMP <=> Fumarate + AMP (R01083, EC 4.3.2.2). Catalysed by adenylosuccinate lyase: BM528_06255.
Step 3: AMP <=> ADP. ATP + AMP <=> 2 ADP (R00127, EC 2.7.4.3). Catalysed by adenylate kinase: BM528_07225.
Step 4: ADP <=> ATP. ATP + NDP <=> ADP + Nucleoside triphosphate (R00331, EC 2.7.4.6). Catalysed by nucleoside-diphosphate kinase: BM528_12685.

## CMP-KDO biosynthesis, ribulose-5P => CMP-KDO (module M00063, complete in this genome)
Step 1: D-Ribulose 5-phosphate <=> D-Arabinose 5-phosphate. D-Arabinose 5-phosphate <=> D-Ribulose 5-phosphate (R01530, EC 5.3.1.13). Catalysed by arabinose-5-phosphate isomerase: BM528_03755.
Step 2: D-Arabinose 5-phosphate <=> 3-Deoxy-D-manno-octulosonate 8-phosphate. 3-Deoxy-D-manno-octulosonate 8-phosphate + Orthophosphate <=> Phosphoenolpyruvate + D-Arabinose 5-phosphate + H2O (R03254, EC 2.5.1.55). Catalysed by 2-dehydro-3-deoxyphosphooctonate aldolase (KDO 8-P synthase): BM528_07000.
Step 3: 3-Deoxy-D-manno-octulosonate 8-phosphate <=> 3-Deoxy-D-manno-octulosonate. 3-Deoxy-D-manno-octulosonate 8-phosphate + H2O <=> 3-Deoxy-D-manno-octulosonate + Orthophosphate (R03350, EC 3.1.3.45). Catalysed by 3-deoxy-D-manno-octulosonate 8-phosphate phosphatase (KDO 8-P phosphatase): BM528_03750.
Step 4: 3-Deoxy-D-manno-octulosonate <=> CMP-3-deoxy-D-manno-octulosonate. CTP + 3-Deoxy-D-manno-octulosonate <=> Diphosphate + CMP-3-deoxy-D-manno-octulosonate (R03351, EC 2.7.7.38). Catalysed by 3-deoxy-manno-octulosonate cytidylyltransferase (CMP-KDO synthetase): BM528_10350.

## Entner-Doudoroff pathway, glucose-6P => glyceraldehyde-3P + pyruvate (module M00008, complete in this genome)
Step 1: beta-D-Glucose 6-phosphate <=> D-Glucono-1,5-lactone 6-phosphate. Reaction R02736 (BM528_11140), as in step 1 of module M00004.
Step 2: D-Glucono-1,5-lactone 6-phosphate <=> 6-Phospho-D-gluconate. Reaction R02035 (BM528_11135), as in step 2 of module M00004.
Step 3: 6-Phospho-D-gluconate <=> 2-Dehydro-3-deoxy-6-phospho-D-gluconate. 6-Phospho-D-gluconate <=> 2-Dehydro-3-deoxy-6-phospho-D-gluconate + H2O (R02036, EC 4.2.1.12). Catalysed by phosphogluconate dehydratase: BM528_11130.
Step 4: 2-Dehydro-3-deoxy-6-phospho-D-gluconate <=> D-Glyceraldehyde 3-phosphate + Pyruvate (R05605, EC 4.1.2.14). Catalysed by 2-dehydro-3-deoxyphosphogluconate aldolase / (4S)-4-hydroxy-2-oxoglutarate aldolase: BM528_11120.

## Assimilatory sulfate reduction, sulfate => H2S (module M00176, complete in this genome)
Step 1: Sulfate <=> Adenylyl sulfate. ATP + Sulfate <=> Diphosphate + Adenylyl sulfate (R00529, EC 2.7.7.4). Catalysed by sulfate adenylyltransferase subunit 1: BM528_08490; sulfate adenylyltransferase subunit 2: BM528_08475.
Step 2: Adenylyl sulfate <=> 3'-Phosphoadenylyl sulfate. ATP + Adenylyl sulfate <=> ADP + 3'-Phosphoadenylyl sulfate (R00509, EC 2.7.1.25). Catalysed by adenylylsulfate kinase: BM528_08480.
Step 3: 3'-Phosphoadenylyl sulfate <=> Sulfite. Thioredoxin + 3'-Phosphoadenylyl sulfate <=> Thioredoxin disulfide + Sulfite + Adenosine 3',5'-bisphosphate (R02021, EC 1.8.4.8). Catalysed by phosphoadenosine phosphosulfate reductase: BM528_15145.
Step 4: Sulfite <=> Hydrogen sulfide. Hydrogen sulfide + 3 NADP+ + 3 H2O <=> Sulfite + 3 NADPH + 3 H+ (R00858, EC 1.8.1.2). Catalysed by sulfite reductase (NADPH) flavoprotein alpha-component: BM528_15155; sulfite reductase (NADPH) hemoprotein beta-component: BM528_15150.

## Glycine cleavage system (module M00621, complete in this genome)
Step 1: Glycine + Lipoylprotein <=> [Protein]-S8-aminomethyldihydrolipoyllysine + CO2 (R03425, EC 1.4.4.2). Catalysed by glycine cleavage system P protein (glycine dehydrogenase): BM528_13680.
Step 2: [Protein]-S8-aminomethyldihydrolipoyllysine + Tetrahydrofolate <=> Dihydrolipoylprotein + 5,10-Methylenetetrahydrofolate + Ammonia (R04125, EC 2.1.2.10). Catalysed by glycine cleavage system T protein (aminomethyltransferase): gcvT (BM528_13690).
Step 3: Dihydrolipoylprotein <=> Lipoylprotein. Dihydrolipoylprotein + NAD+ <=> Lipoylprotein + NADH + H+ (R03815, EC 1.8.1.4). Catalysed by dihydrolipoyl dehydrogenase: BM528_13820.
Step 4: From the substrate of step 2: Glycine + Tetrahydrofolate <=> Ammonia + 5,10-Methylenetetrahydrofolate. Glycine + Tetrahydrofolate + NAD+ <=> 5,10-Methylenetetrahydrofolate + Ammonia + CO2 + NADH + H+ (R01221, EC 1.4.1.27). Catalysed by glycine cleavage system P protein (glycine dehydrogenase): BM528_13680; dihydrolipoyl dehydrogenase: BM528_13820; glycine cleavage system T protein (aminomethyltransferase): gcvT; glycine cleavage system H protein: BM528_13685.

## Galactose degradation, Leloir pathway, galactose => alpha-D-glucose-1P (module M00632, complete in this genome)
Step 1: D-Galactose <=> alpha-D-Galactose (R10619, EC 5.1.3.3). Catalysed by aldose 1-epimerase: BM528_01080.
Step 2: alpha-D-Galactose <=> alpha-D-Galactose 1-phosphate. ATP + alpha-D-Galactose <=> ADP + alpha-D-Galactose 1-phosphate (R01092, EC 2.7.1.6). Catalysed by galactokinase: BM528_01090.
Step 3: alpha-D-Galactose 1-phosphate + UDP-glucose <=> UDP-alpha-D-galactose + D-Glucose 1-phosphate. UDP-glucose + alpha-D-Galactose 1-phosphate <=> D-Glucose 1-phosphate + UDP-alpha-D-galactose (R00955, EC 2.7.7.12). Catalysed by UDPglucose--hexose-1-phosphate uridylyltransferase: BM528_01085.
Step 4: UDP-alpha-D-galactose <=> UDP-glucose. UDP-glucose <=> UDP-alpha-D-galactose (R00291, EC 5.1.3.2). Catalysed by UDP-glucose 4-epimerase: BM528_04250, BM528_09870.

## Leucine biosynthesis, 2-oxoisovalerate => 2-oxoisocaproate (module M00432, complete in this genome)
Step 1: 3-Methyl-2-oxobutanoic acid + Acetyl-CoA <=> alpha-Isopropylmalate. alpha-Isopropylmalate + CoA <=> Acetyl-CoA + 3-Methyl-2-oxobutanoic acid + H2O (R01213, EC 2.3.3.13). Catalysed by 2-isopropylmalate synthase: BM528_04145.
Step 2: alpha-Isopropylmalate => (2R,3S)-3-Isopropylmalate. alpha-Isopropylmalate <=> 2-Isopropylmaleate + H2O (R03968, EC 4.2.1.33). Catalysed by 3-isopropylmalate/(R)-2-methylmalate dehydratase large subunit: BM528_04135; 3-isopropylmalate/(R)-2-methylmalate dehydratase small subunit: BM528_04130. Then: (2R,3S)-3-Isopropylmalate <=> 2-Isopropylmaleate + H2O (R04001, EC 4.2.1.33). Catalysed by 3-isopropylmalate/(R)-2-methylmalate dehydratase large subunit: BM528_04135; 3-isopropylmalate/(R)-2-methylmalate dehydratase small subunit: BM528_04130.
Step 3: (2R,3S)-3-Isopropylmalate <=> 4-Methyl-2-oxopentanoate. (2R,3S)-3-Isopropylmalate + NAD+ <=> (2S)-2-Isopropyl-3-oxosuccinate + NADH + H+ (R04426, EC 1.1.1.85). Catalysed by 3-isopropylmalate dehydrogenase: BM528_04140. Then: 4-Methyl-2-oxopentanoate + CO2 <=> (2S)-2-Isopropyl-3-oxosuccinate (R01652). Non-enzymatic.

## Fatty acid biosynthesis, initiation (module M00082, complete in this genome)
Step 1: Acetyl-CoA <=> Malonyl-CoA. ATP + Acetyl-CoA + HCO3- <=> ADP + Orthophosphate + Malonyl-CoA (R00742, EC 6.4.1.2). Catalysed by acetyl-CoA carboxylase, biotin carboxylase subunit: BM528_17215; acetyl-CoA carboxylase carboxyl transferase subunit alpha: BM528_04525; acetyl-CoA carboxylase carboxyl transferase subunit beta: BM528_11605; acetyl-CoA carboxylase biotin carboxyl carrier protein: BM528_17210.
Step 2: Malonyl-CoA <=> Malonyl-[acyl-carrier protein]. Malonyl-CoA + Acyl-carrier protein <=> CoA + Malonyl-[acyl-carrier protein] (R01626, EC 2.3.1.39). Catalysed by [acyl-carrier-protein] S-malonyltransferase: BM528_05920.
Step 3: From the substrate of step 1: Acetyl-CoA <=> Acetyl-[acyl-carrier protein]. Reaction R01624. No gene is listed for this step.
Step 4: Acetyl-[acyl-carrier protein] + Malonyl-[acyl-carrier protein] <=> Acetoacetyl-[acp]. Reaction R04355 (BM528_11640, BM528_05905), as in step 1 of module M00083.
- Alternative to steps 3-4: Acetyl-CoA + Malonyl-[acyl-carrier protein] <=> Acetoacetyl-[acp]. Acetyl-CoA + Malonyl-[acyl-carrier protein] <=> Acetoacetyl-[acp] + CoA + CO2 (R10707, EC 2.3.1.180). Catalysed by 3-oxoacyl-[acyl-carrier-protein] synthase III: BM528_05925.

## Glycogen biosynthesis, glucose-1P => glycogen/starch (module M00854, complete in this genome)
Step 1: D-Glucose 1-phosphate <=> UDP-glucose. UTP + D-Glucose 1-phosphate <=> Diphosphate + UDP-glucose (R00289, EC 2.7.7.9). Catalysed by UTP--glucose-1-phosphate uridylyltransferase: BM528_04265.
Step 2: UDP-glucose <=> Amylose. Reaction R00292. No gene is listed for this step.
Step 3: From the substrate of step 1: D-Glucose 1-phosphate <=> ADP-glucose. ATP + D-Glucose 1-phosphate <=> Diphosphate + ADP-glucose (R00948, EC 2.7.7.27). Catalysed by glucose-1-phosphate adenylyltransferase: BM528_06480, BM528_17085.
Step 4: ADP-glucose <=> Amylose. ADP-glucose + Amylose <=> ADP + Amylose (R02421, EC 2.4.1.21). Catalysed by starch synthase: BM528_01230.
Step 5: Amylose <=> Starch (R02110, EC 2.4.1.18). Catalysed by 1,4-alpha-glucan branching enzyme: BM528_11100.

## Lipoic acid biosynthesis, plants and bacteria, octanoyl-ACP => dihydrolipoyl-E2/H (module M00881, complete in this genome)
Step 1: Octanoyl-[acp] <=> [Lipoyl-carrier protein E2]-N6-octanoyl-L-lysine. Octanoyl-[acp] + Lipoyl-carrier protein E2 <=> [Lipoyl-carrier protein E2]-N6-octanoyl-L-lysine + Acyl-carrier protein (R12427, EC 2.3.1.181). Catalysed by lipoyl(octanoyl) transferase: BM528_06145.
Step 2: [Lipoyl-carrier protein E2]-N6-octanoyl-L-lysine <=> Enzyme N6-(dihydrolipoyl)lysine. [Lipoyl-carrier protein E2]-N6-octanoyl-L-lysine + [Fe-S] cluster scaffold protein carrying a [4Fe-4S]2+ cluster + 2 S-Adenosyl-L-methionine + 2 Reduced [2Fe-2S] ferredoxin + 8 H+ <=> Enzyme N6-(dihydrolipoyl)lysine + [Fe-S] cluster scaffold protein + 2 Hydrogen sulfide + 4 Fe2+ + 2 L-Methionine + 2 5'-Deoxyadenosine + 2 Oxidized [2Fe-2S] ferredoxin (R12423, EC 2.8.1.8). Catalysed by lipoyl synthase: BM528_06150.
Step 3: From the substrate of step 1: Octanoyl-[acp] <=> [Glycine cleavage system H]-N6-octanoyl-L-lysine. Octanoyl-[acp] + Glycine cleavage system H <=> [Glycine cleavage system H]-N6-octanoyl-L-lysine + Acyl-carrier protein (R12428, EC 2.3.1.181). Catalysed by lipoyl(octanoyl) transferase: BM528_06145.
Step 4: [Glycine cleavage system H]-N6-octanoyl-L-lysine <=> Dihydrolipoylprotein. [Glycine cleavage system H]-N6-octanoyl-L-lysine + [Fe-S] cluster scaffold protein carrying a [4Fe-4S]2+ cluster + 2 S-Adenosyl-L-methionine + 2 Reduced [2Fe-2S] ferredoxin + 8 H+ <=> Dihydrolipoylprotein + [Fe-S] cluster scaffold protein + 2 Hydrogen sulfide + 4 Fe2+ + 2 L-Methionine + 2 5'-Deoxyadenosine + 2 Oxidized [2Fe-2S] ferredoxin (R12424, EC 2.8.1.8). Catalysed by lipoyl synthase: BM528_06150.

## Serine biosynthesis, glycerate-3P => serine (module M00020, complete in this genome)
Step 1: 3-Phospho-D-glycerate <=> 3-Phosphonooxypyruvate. 3-Phospho-D-glycerate + NAD+ <=> 3-Phosphonooxypyruvate + NADH + H+ (R01513, EC 1.1.1.95). Catalysed by D-3-phosphoglycerate dehydrogenase / 2-oxoglutarate reductase: BM528_13765.
Step 2: 3-Phosphonooxypyruvate <=> O-Phospho-L-serine. O-Phospho-L-serine + 2-Oxoglutarate <=> 3-Phosphonooxypyruvate + L-Glutamate (R04173, EC 2.6.1.52). Catalysed by phosphoserine aminotransferase: BM528_05395.
Step 3: O-Phospho-L-serine <=> L-Serine. O-Phospho-L-serine + H2O <=> L-Serine + Orthophosphate (R00582, EC 3.1.3.3). Catalysed by phosphoserine phosphatase: BM528_12290.

## Proline biosynthesis, glutamate => proline (module M00015, complete in this genome)
Step 1: L-Glutamate <=> L-Glutamyl 5-phosphate. ATP + L-Glutamate <=> ADP + L-Glutamyl 5-phosphate (R00239, EC 2.7.2.11). Catalysed by glutamate 5-kinase: BM528_06025, BM528_17775.
Step 2: L-Glutamyl 5-phosphate <=> L-Glutamate 5-semialdehyde. L-Glutamate 5-semialdehyde + Orthophosphate + NADP+ <=> L-Glutamyl 5-phosphate + NADPH + H+ (R03313, EC 1.2.1.41). Catalysed by glutamate-5-semialdehyde dehydrogenase: BM528_06020.
Step 3: L-Glutamate 5-semialdehyde <=> (S)-1-Pyrroline-5-carboxylate. L-Glutamate 5-semialdehyde <=> (S)-1-Pyrroline-5-carboxylate + H2O (R03314). Non-enzymatic.
Step 4: (S)-1-Pyrroline-5-carboxylate <=> L-Proline. L-Proline + NADP+ <=> (S)-1-Pyrroline-5-carboxylate + NADPH + H+ (R01251, EC 1.5.1.2). Catalysed by pyrroline-5-carboxylate reductase: BM528_14125.

## Betaine biosynthesis, choline => betaine (module M00555, complete in this genome)
Step 1: Choline <=> Betaine aldehyde. Choline + Acceptor <=> Betaine aldehyde + Reduced acceptor (R01025, EC 1.1.99.1). Catalysed by choline dehydrogenase: BM528_07285.
Step 2: Betaine aldehyde <=> Betaine. Betaine aldehyde + NAD+ + H2O <=> Betaine + NADH + 2 H+ (R02565, EC 1.2.1.8). Catalysed by betaine-aldehyde dehydrogenase: BM528_07280. Alternatively: Betaine aldehyde + NADP+ + H2O <=> Betaine + NADPH + 2 H+ (R02566, EC 1.2.1.8). Catalysed by betaine-aldehyde dehydrogenase: BM528_07280.

## Phosphatidylethanolamine (PE) biosynthesis, PA => PS => PE (module M00093, complete in this genome)
Step 1: Phosphatidate <=> CDP-diacylglycerol. CTP + Phosphatidate <=> Diphosphate + CDP-diacylglycerol (R01799, EC 2.7.7.41). Catalysed by phosphatidate cytidylyltransferase: BM528_04475.
Step 2: CDP-diacylglycerol <=> Phosphatidylserine. CDP-diacylglycerol + L-Serine <=> CMP + Phosphatidylserine (R01800, EC 2.7.8.8). Catalysed by CDP-diacylglycerol---serine O-phosphatidyltransferase: BM528_12110.
Step 3: Phosphatidylserine <=> Phosphatidylethanolamine. Phosphatidylserine <=> Phosphatidylethanolamine + CO2 (R02055, EC 4.1.1.65). Catalysed by phosphatidylserine decarboxylase: BM528_02360.

## Arginine biosynthesis, ornithine => arginine (module M00844, complete in this genome)
Step 1: Carbamoyl phosphate + L-Ornithine <=> L-Citrulline. Carbamoyl phosphate + L-Ornithine <=> Orthophosphate + L-Citrulline (R01398, EC 2.1.3.3). Catalysed by ornithine carbamoyltransferase: BM528_02270.
Step 2: L-Citrulline + L-Aspartate <=> N-(L-Arginino)succinate. ATP + L-Citrulline + L-Aspartate <=> AMP + Diphosphate + N-(L-Arginino)succinate (R01954, EC 6.3.4.5). Catalysed by argininosuccinate synthase: BM528_02265.
Step 3: N-(L-Arginino)succinate <=> L-Arginine + Fumarate. N-(L-Arginino)succinate <=> Fumarate + L-Arginine (R01086, EC 4.3.2.1). Catalysed by argininosuccinate lyase: BM528_02260.

## Cysteine biosynthesis, serine => cysteine (module M00021, complete in this genome)
Step 1: L-Serine <=> O-Acetyl-L-serine. L-Serine + Acetyl-CoA <=> O-Acetyl-L-serine + CoA (R00586, EC 2.3.1.30). Catalysed by serine O-acetyltransferase: BM528_00940, BM528_12760.
Step 2: O-Acetyl-L-serine + Hydrogen sulfide <=> L-Cysteine. O-Acetyl-L-serine + Hydrogen sulfide <=> L-Cysteine + Acetate (R00897, EC 2.5.1.47). Catalysed by cysteine synthase: BM528_05600, BM528_08780.

## Glutathione biosynthesis, glutamate => glutathione (module M00118, complete in this genome)
Step 1: L-Glutamate <=> gamma-L-Glutamyl-L-cysteine. ATP + L-Glutamate + L-Cysteine <=> ADP + Orthophosphate + gamma-L-Glutamyl-L-cysteine (R00894, EC 6.3.2.2). Catalysed by glutamate---cysteine ligase: BM528_08715.
Step 2: gamma-L-Glutamyl-L-cysteine <=> Glutathione. ATP + gamma-L-Glutamyl-L-cysteine + Glycine <=> ADP + Orthophosphate + Glutathione (R00497, EC 6.3.2.3). Catalysed by glutathione synthase: BM528_14090.

## Phosphate acetyltransferase-acetate kinase pathway, acetyl-CoA => acetate (module M00579, complete in this genome)
Step 1: Acetyl-CoA <=> Acetyl phosphate. Acetyl-CoA + Orthophosphate <=> CoA + Acetyl phosphate (R00230, EC 2.3.1.8). Catalysed by phosphate acetyltransferase: BM528_07375.
Step 2: Acetyl phosphate <=> Acetate. ATP + Acetate <=> ADP + Acetyl phosphate (R00315, EC 2.7.2.1). Catalysed by acetate kinase: BM528_07380.

## Glycogen degradation, glycogen => glucose-6P (module M00855, complete in this genome)
Step 1: Starch <=> D-Glucose 1-phosphate. Starch + Orthophosphate <=> Amylose + D-Glucose 1-phosphate (R02111, EC 2.4.1.1). Catalysed by glycogen phosphorylase: BM528_06940; 4-alpha-glucanotransferase: BM528_11105; pullulanase: BM528_10255.
Step 2: D-Glucose 1-phosphate <=> D-Glucose 6-phosphate (R08639, EC 5.4.2.2). Catalysed by phosphoglucomutase: BM528_06945.

## Proline degradation, proline => glutamate (module M00970, complete in this genome)
Step 1: L-Proline <=> (S)-1-Pyrroline-5-carboxylate. L-Proline + Quinone <=> (S)-1-Pyrroline-5-carboxylate + Hydroquinone (R01253, EC 1.5.5.2). Catalysed by RHH-type transcriptional regulator, proline utilization regulon repressor / proline dehydrogenase / delta 1-pyrroline-5-carboxylate dehydrogenase: putA (BM528_02850).
Step 2: (S)-1-Pyrroline-5-carboxylate <=> L-Glutamate 5-semialdehyde. L-Glutamate 5-semialdehyde <=> (S)-1-Pyrroline-5-carboxylate + H2O (R03314). Non-enzymatic.
Step 3: L-Glutamate 5-semialdehyde <=> L-Glutamate. L-Glutamate 5-semialdehyde + NADP+ + H2O <=> L-Glutamate + NADPH + H+ (R13148, EC 1.2.1.88). Catalysed by RHH-type transcriptional regulator, proline utilization regulon repressor / proline dehydrogenase / delta 1-pyrroline-5-carboxylate dehydrogenase: putA.

## Reductive pentose phosphate cycle (Calvin cycle) (module M00165, partly present)
Step 1: CO2 + D-Ribulose 1,5-bisphosphate <=> 3-Phospho-D-glycerate. Reaction R00024. No gene is listed for this step.
Step 2: 3-Phospho-D-glycerate <=> 3-Phospho-D-glyceroyl phosphate. Reaction R01512 (BM528_03915), as in step 7 of module M00001.
Step 3: 3-Phospho-D-glyceroyl phosphate <=> D-Glyceraldehyde 3-phosphate. Reaction R01061 (BM528_11075, BM528_11110), as in step 6 of module M00001.
Step 4: D-Glyceraldehyde 3-phosphate <=> Glycerone phosphate. Reaction R01015 (BM528_06050), as in step 5 of module M00001.
Step 5: D-Glyceraldehyde 3-phosphate + Glycerone phosphate <=> D-Fructose 1,6-bisphosphate. Reaction R01068 (BM528_03920), as in step 4 of module M00001.
Step 6: D-Fructose 1,6-bisphosphate <=> D-Fructose 6-phosphate. Reaction R00762 (BM528_01005), as in step 8 of module M00003.
Step 7: D-Fructose 6-phosphate + D-Glyceraldehyde 3-phosphate <=> D-Erythrose 4-phosphate + D-Xylulose 5-phosphate. Reaction R01067 (BM528_03905, BM528_09875, BM528_09880), as in step 8 of module M00004.
Step 8: D-Erythrose 4-phosphate + Glycerone phosphate <=> Sedoheptulose 1,7-bisphosphate. Sedoheptulose 1,7-bisphosphate <=> Glycerone phosphate + D-Erythrose 4-phosphate (R01829, EC 4.1.2.13). Catalysed by fructose-bisphosphate aldolase, class I: BM528_03920.
Step 9: From the product of step 7: D-Erythrose 4-phosphate + D-Fructose 6-phosphate <=> Sedoheptulose 7-phosphate + D-Glyceraldehyde 3-phosphate. Reaction R08575 (BM528_14165), as in step 7 of module M00004.
Step 10: From the product of step 8: Sedoheptulose 1,7-bisphosphate <=> Sedoheptulose 7-phosphate. Reaction R01845. No gene is listed for this step.
Step 11: Sedoheptulose 7-phosphate + D-Glyceraldehyde 3-phosphate <=> D-Ribose 5-phosphate + D-Xylulose 5-phosphate. Reaction R01641 (BM528_03905, BM528_09875, BM528_09880), as in step 6 of module M00004.
Step 12: D-Ribose 5-phosphate <=> D-Ribulose 5-phosphate. Reaction R01056 (BM528_13760), as in step 5 of module M00004.
Step 13: From the product of step 11: D-Xylulose 5-phosphate <=> D-Ribulose 5-phosphate. Reaction R01529 (BM528_02075), as in step 4 of module M00004.
Step 14: D-Ribulose 5-phosphate <=> D-Ribulose 1,5-bisphosphate. ATP + D-Ribulose 5-phosphate <=> ADP + D-Ribulose 1,5-bisphosphate (R01523, EC 2.7.1.19). Catalysed by phosphoribulokinase: BM528_17350.

## KDO2-lipid A biosynthesis, Raetz pathway, LpxL-LpxM type (module M00060, partly present)
Step 1: UDP-N-acetyl-alpha-D-glucosamine <=> UDP-3-O-(3-hydroxytetradecanoyl)-N-acetylglucosamine. (3R)-3-Hydroxytetradecanoyl-[acyl-carrier protein] + UDP-N-acetyl-alpha-D-glucosamine <=> Acyl-carrier protein + UDP-3-O-(3-hydroxytetradecanoyl)-N-acetylglucosamine (R04567, EC 2.3.1.129). Catalysed by UDP-N-acetylglucosamine acyltransferase: BM528_04505.
Step 2: UDP-3-O-(3-hydroxytetradecanoyl)-N-acetylglucosamine <=> UDP-3-O-(3-hydroxytetradecanoyl)-D-glucosamine. UDP-3-O-(3-hydroxytetradecanoyl)-N-acetylglucosamine + H2O <=> UDP-3-O-(3-hydroxytetradecanoyl)-D-glucosamine + Acetate (R04587, EC 3.5.1.108). Catalysed by UDP-3-O-[3-hydroxymyristoyl] N-acetylglucosamine deacetylase: BM528_13920.
Step 3: UDP-3-O-(3-hydroxytetradecanoyl)-D-glucosamine <=> UDP-2,3-bis(3-hydroxytetradecanoyl)glucosamine. UDP-3-O-(3-hydroxytetradecanoyl)-D-glucosamine + (3R)-3-Hydroxytetradecanoyl-[acyl-carrier protein] <=> UDP-2,3-bis(3-hydroxytetradecanoyl)glucosamine + Acyl-carrier protein (R04550, EC 2.3.1.191). Catalysed by UDP-3-O-[3-hydroxymyristoyl] glucosamine N-acyltransferase: BM528_12265.
Step 4: UDP-2,3-bis(3-hydroxytetradecanoyl)glucosamine <=> Lipid X. UDP-2,3-bis(3-hydroxytetradecanoyl)glucosamine + H2O <=> UMP + Lipid X (R04549, EC 3.6.1.54). Catalysed by UDP-2,3-diacylglucosamine hydrolase: BM528_11475.
Step 5: UDP-2,3-bis(3-hydroxytetradecanoyl)glucosamine + Lipid X <=> Lipid A disaccharide. UDP-2,3-bis(3-hydroxytetradecanoyl)glucosamine + Lipid X <=> UDP + Lipid A disaccharide (R04606, EC 2.4.1.182). Catalysed by lipid-A-disaccharide synthase: BM528_04510.
Step 6: Lipid A disaccharide <=> 2,3,2'3'-Tetrakis(3-hydroxytetradecanoyl)-D-glucosaminyl-1,6-beta-D-glucosamine 1,4'-bisphosphate. ATP + Lipid A disaccharide <=> ADP + 2,3,2'3'-Tetrakis(3-hydroxytetradecanoyl)-D-glucosaminyl-1,6-beta-D-glucosamine 1,4'-bisphosphate (R04657, EC 2.7.1.130). Catalysed by tetraacyldisaccharide 4'-kinase: BM528_10360.
Step 7: 2,3,2'3'-Tetrakis(3-hydroxytetradecanoyl)-D-glucosaminyl-1,6-beta-D-glucosamine 1,4'-bisphosphate <=> 3-Deoxy-D-manno-octulosonyl-lipid IV(A). 2,3,2'3'-Tetrakis(3-hydroxytetradecanoyl)-D-glucosaminyl-1,6-beta-D-glucosamine 1,4'-bisphosphate + CMP-3-deoxy-D-manno-octulosonate <=> 3-Deoxy-D-manno-octulosonyl-lipid IV(A) + CMP (R04658, EC 2.4.99.12). Catalysed by 3-deoxy-D-manno-octulosonic-acid transferase: BM528_01885.
Step 8: 3-Deoxy-D-manno-octulosonyl-lipid IV(A) <=> KDO2-lipid IVA. 3-Deoxy-D-manno-octulosonyl-lipid IV(A) + CMP-3-deoxy-D-manno-octulosonate <=> KDO2-lipid IVA + CMP (R05074, EC 2.4.99.13). Catalysed by 3-deoxy-D-manno-octulosonic-acid transferase: BM528_01885.
Step 9: KDO2-lipid IVA <=> Lauroyl-KDO2-lipid IV(A). Dodecanoyl-[acyl-carrier protein] + KDO2-lipid IVA <=> Lauroyl-KDO2-lipid IV(A) + Acyl-carrier protein (R05146, EC 2.3.1.241). Catalysed by Kdo2-lipid IVA lauroyltransferase/acyltransferase: BM528_13140.
Step 10: Lauroyl-KDO2-lipid IV(A) <=> KDO2-lipid A. Reaction R05075. No gene is listed for this step.

## Methionine biosynthesis, aspartate => homoserine => methionine (module M00017, partly present)
Step 1: L-Aspartate <=> 4-Phospho-L-aspartate. Reaction R00480 (BM528_03390, BM528_14190), as in step 1 of module M00016.
Step 2: 4-Phospho-L-aspartate <=> L-Aspartate 4-semialdehyde. Reaction R02291 (BM528_08015, BM528_11620), as in step 2 of module M00016.
Step 3: L-Aspartate 4-semialdehyde <=> L-Homoserine. Reaction R01773 (BM528_14190), as in step 3 of module M00018. Alternatively: Reaction R01775 (BM528_14190), as in step 3 of module M00018.
Step 4: L-Homoserine <=> O-Succinyl-L-homoserine. Succinyl-CoA + L-Homoserine <=> CoA + O-Succinyl-L-homoserine (R01777, EC 2.3.1.46). Catalysed by homoserine O-acetyltransferase/O-succinyltransferase: BM528_07500; homoserine O-succinyltransferase/O-acetyltransferase: BM528_09635.
Step 5: O-Succinyl-L-homoserine <=> L-Cystathionine. Reaction R03260. No gene is listed for this step.
Step 6: From the product of step 3: L-Homoserine <=> O-Phospho-L-homoserine. Reaction R01771 (BM528_14185), as in step 4 of module M00018.
Step 7: O-Phospho-L-homoserine <=> L-Cystathionine. Reaction R13363. No gene is listed for this step.
Step 8: L-Cystathionine <=> L-Homocysteine. L-Cystathionine + H2O <=> L-Homocysteine + Ammonia + Pyruvate (R01286, EC 4.4.1.13). Catalysed by cysteine-S-conjugate beta-lyase: BM528_05250, BM528_14605.
Step 9: L-Homocysteine <=> L-Methionine. 5-Methyltetrahydrofolate + L-Homocysteine <=> Tetrahydrofolate + L-Methionine (R00946, EC 2.1.1.13). Catalysed by 5-methyltetrahydrofolate--homocysteine methyltransferase: BM528_09625. Alternatively: 5-Methyltetrahydropteroyltri-L-glutamate + L-Homocysteine <=> Tetrahydropteroyltri-L-glutamate + L-Methionine (R04405, EC 2.1.1.14). Catalysed by 5-methyltetrahydropteroyltriglutamate--homocysteine methyltransferase: BM528_14755.

## Reductive citrate cycle (Arnon-Buchanan cycle) (module M00173, partly present)
Step 1: Acetyl-CoA <=> Pyruvate. Reaction R01196 or R10866. No gene is listed for this step.
Step 2: Pyruvate <=> Phosphoenolpyruvate. ATP + Pyruvate + H2O <=> AMP + Phosphoenolpyruvate + Orthophosphate (R00199, EC 2.7.9.2). Catalysed by pyruvate, water dikinase: BM528_06275.
Step 3: Phosphoenolpyruvate <=> Oxaloacetate. Orthophosphate + Oxaloacetate <=> H2O + Phosphoenolpyruvate + CO2 (R00345, EC 4.1.1.31). Catalysed by phosphoenolpyruvate carboxylase: BM528_15475.
Step 4: Oxaloacetate <=> (S)-Malate. Reaction R00342 (BM528_15485), as in step 10 of module M00009.
Step 5: (S)-Malate <=> Fumarate. Reaction R01082 (BM528_04600, aspA), as in step 9 of module M00009.
Step 6: Fumarate <=> Succinate. Reaction R02164 (BM528_10290, BM528_10285, BM528_10300, BM528_10295), as in step 8 of module M00009.
Step 7: Succinate <=> Succinyl-CoA. Reaction R00405 (BM528_10265, BM528_10270), as in step 7 of module M00009.
Step 8: Succinyl-CoA <=> 2-Oxoglutarate. Reaction R01197. No gene is listed for this step.
Step 9: 2-Oxoglutarate <=> Isocitrate. Reaction R00267 (BM528_06235), as in step 3 of module M00009.
Step 10: Isocitrate <=> cis-Aconitate. Reaction R01900 (BM528_04405, BM528_01820), as in step 2 of module M00009.
Step 11: cis-Aconitate <=> Citrate. Reaction R01325 (BM528_04405, BM528_01820), as in step 2 of module M00009.
Step 12: Citrate <=> (3S)-Citryl-CoA. Reaction R01322. No gene is listed for this step.
Step 13: (3S)-Citryl-CoA <=> Oxaloacetate + Acetyl-CoA. Reaction R00354. No gene is listed for this step.

## C5 isoprenoid biosynthesis, non-mevalonate pathway (module M00096, partly present)
Step 1: D-Glyceraldehyde 3-phosphate + Pyruvate <=> 1-Deoxy-D-xylulose 5-phosphate. Pyruvate + D-Glyceraldehyde 3-phosphate <=> 1-Deoxy-D-xylulose 5-phosphate + CO2 (R05636, EC 2.2.1.7). Catalysed by 1-deoxy-D-xylulose-5-phosphate synthase: BM528_12215.
